BiGGr 562_13545: Transport, Outer Membrane
Organism: Escherichia coli (genome 562.13545)
39 reactions and 21 genes.
The model file names no subsystems; reactions are grouped by the subsystem or pathway that their identifiers have in BiGG, VMH, KEGG or MetaCyc, so a group may be only a fragment of its pathway.

reaction | equation | compartment | EC | gene rule | PMID
Guanine transport via diffusion (extracellular to periplasm) | guanine [extracellular space] <-> guanine [periplasm] | several | - | NDEOHFAL_00441 | -
inosine transport via diffusion (extracellular to periplasm) | inosine [extracellular space] <-> inosine [periplasm] | several | - | NDEOHFAL_00441 | -
maltoseMaltotriose transport via diffusion (extracellular to periplasm) irreversible | maltose [extracellular space] -> maltose [periplasm] | several | - | NDEOHFAL_04174 | -
deoxyuridine transport via diffusion (extracellular to periplasm) | 2'-deoxyuridine [extracellular space] <-> 2'-deoxyuridine [periplasm] | several | - | NDEOHFAL_00441 | -
aerobactin secretion (to extracellular) | aerobactinate(3-) [periplasm] + hydron [periplasm] -> aerobactinate(3-) [extracellular space] + hydron [cytosol] | several | - | - | -
uridine transport via diffusion (extracellular to periplasm) | uridine [extracellular space] <-> uridine [periplasm] | several | - | NDEOHFAL_00441 | -
protoheme transport irreversible out via diffusion (periplasm to extracellular) | ferroheme b(2-) [periplasm] -> ferroheme b(2-) [extracellular space] | several | - | - | -
Fatty acid (dodecanoate) transport via facilitated irreversible diffusion (extracellular to periplasm) | dodecanoate [extracellular space] -> dodecanoate [periplasm] | several | - | NDEOHFAL_02432 | -
Tetradecanoate transport via facilitated irreversible diffusion (extracellular to periplasm) | tetradecanoate [extracellular space] -> tetradecanoate [periplasm] | several | - | NDEOHFAL_02432 | -
Hexadecanoate transport via facilitated irreversible diffusion (extracellular to periplasm) | hexadecanoate [extracellular space] -> hexadecanoate [periplasm] | several | - | NDEOHFAL_02432 | -
Octadecanoate transport via facilitated irreversible diffusion (extracellular to periplasm) | octadecanoate [extracellular space] -> octadecanoate [periplasm] | several | - | NDEOHFAL_02432 | -
Octadecenoate (n-C18:1) transport via facilitated irreversible diffusion (extracellular to periplasm) | oleate [extracellular space] -> oleate [periplasm] | several | - | NDEOHFAL_02432 | -
adenosine transport via diffusion (extracellular to periplasm) | adenosine [extracellular space] <-> adenosine [periplasm] | several | - | NDEOHFAL_00441 | -
deoxyadenosine transport via diffusion (extracellular to periplasm) | 2'-deoxyadenosine [extracellular space] <-> 2'-deoxyadenosine [periplasm] | several | - | NDEOHFAL_00441 | -
deoxycytidine transport via diffusion (extracellular to periplasm) | 2'-deoxycytidine [extracellular space] <-> 2'-deoxycytidine [periplasm] | several | - | NDEOHFAL_00441 | -
N-acetylneuraminate transport via diffusion (extracellular to periplasm) | N-acetyl-beta-neuraminate [extracellular space] <-> N-acetyl-beta-neuraminate [periplasm] | several | - | NDEOHFAL_04468 or NDEOHFAL_00950 or NDEOHFAL_02303 | -
copper transport out via proton antiport | copper(1+) [cytosol] + hydron [extracellular space] -> copper(1+) [extracellular space] + hydron [cytosol] | several | - | NDEOHFAL_00570 and NDEOHFAL_00572 and NDEOHFAL_00571 and NDEOHFAL_00573 | -
Tetradecenoate transport via facilitated irreversible diffusion (extracellular to periplasm) | myristoleate [extracellular space] -> myristoleate [periplasm] | several | - | NDEOHFAL_02432 | -
Hexadecenoate transport via facilitated irreversible diffusion (extracellular to periplasm) | palmitoleate [extracellular space] -> palmitoleate [periplasm] | several | - | NDEOHFAL_02432 | -
myo-inositol phosphate transport via diffusion (extracellular to periplasm) | myo-inositol hexakisphosphate(12-) [extracellular space] -> myo-inositol hexakisphosphate(12-) [periplasm] | several | - | - | -
Chloramphenicol transport via TolC system | chloramphenicol [periplasm] + hydron [periplasm] -> chloramphenicol [extracellular space] + hydron [cytosol] | several | - | (NDEOHFAL_00492 and NDEOHFAL_03153 and NDEOHFAL_02550) or (NDEOHFAL_00492 and NDEOHFAL_03153 and NDEOHFAL_00491) | -
Minocycline transport via TolC system | hydron [periplasm] + minocycline zwitterion [periplasm] -> hydron [cytosol] + minocycline zwitterion [extracellular space] | several | - | (NDEOHFAL_00492 and NDEOHFAL_03153 and NDEOHFAL_02550) or (NDEOHFAL_00492 and NDEOHFAL_03153 and NDEOHFAL_00491) | -
Doxorubicin transport via TolC system | doxorubicin [periplasm] + hydron [periplasm] -> doxorubicin [extracellular space] + hydron [cytosol] | several | - | (NDEOHFAL_00492 and NDEOHFAL_03153 and NDEOHFAL_00491) or (NDEOHFAL_00492 and NDEOHFAL_03153 and NDEOHFAL_02550) | -
Tetracycline transport via TolC system | hydron [periplasm] + tetracycline zwitterion [periplasm] -> hydron [cytosol] + tetracycline zwitterion [extracellular space] | several | - | (NDEOHFAL_00492 and NDEOHFAL_03153 and NDEOHFAL_02550) or (NDEOHFAL_00492 and NDEOHFAL_03153 and NDEOHFAL_00491) | -
Methane Transport(extracellular via diffusion) | methane [extracellular space] <-> methane [periplasm] | several | - | - | -
2,3-dihydroxypropane 1-sulfonate transport via diffusion | 3-sulfopropanediol(1-) [extracellular space] <-> 3-sulfopropanediol(1-) [periplasm] | several | - | NDEOHFAL_04007 | -
2-Deoxy-D-glucose transport via diffusion (extracellular) | 2-deoxy-D-glucopyranose [extracellular space] <-> 2-deoxy-D-glucopyranose [periplasm] | several | - | NDEOHFAL_01462 or NDEOHFAL_00262 or NDEOHFAL_02303 or NDEOHFAL_00950 | -
sulphoquinovose transport via diffusion | 6-sulfo-alpha-D-quinovose(1-) [extracellular space] <-> 6-sulfo-alpha-D-quinovose(1-) [periplasm] | several | - | NDEOHFAL_04007 | -
Cob(1)alamin transport via ton system (extermal) | cob(I)alamin(1-) [extracellular space] + hydron [periplasm] -> cob(I)alamin(1-) [periplasm] + hydron [cytosol] | several | - | NDEOHFAL_01361 and NDEOHFAL_03125 and NDEOHFAL_03126 and NDEOHFAL_04100 | -
Cobinamide transport via ton system (extermal) | cobinamide [extracellular space] + hydron [periplasm] -> cobinamide [periplasm] + hydron [cytosol] | several | - | NDEOHFAL_01361 and NDEOHFAL_03125 and NDEOHFAL_03126 and NDEOHFAL_04100 | -
Ai2 transport, outer membrane | (2R,4S)-2-methyltetrahydrofuran-2,3,3,4-tetrol [extracellular space] <-> (2R,4S)-2-methyltetrahydrofuran-2,3,3,4-tetrol [periplasm] | several | - | NDEOHFAL_02303 or NDEOHFAL_00950 or NDEOHFAL_00262 or NDEOHFAL_01462 | -
cesium transport via diffusion | caesium(1+) [extracellular space] <-> caesium(1+) [periplasm] | several | - | NDEOHFAL_00950 or NDEOHFAL_02303 or NDEOHFAL_00262 or NDEOHFAL_01462 | -
Adenosylcobalimin transport via ton system (extermal) | cobamamide [extracellular space] + hydron [periplasm] -> cobamamide [periplasm] + hydron [cytosol] | several | - | NDEOHFAL_01361 and NDEOHFAL_03125 and NDEOHFAL_03126 and NDEOHFAL_04100 | -
methylphosphonic acid transport via diffusion (extracellular to periplasm) | methylphosphonate(1-) [extracellular space] <-> methylphosphonate(1-) [periplasm] | several | - | NDEOHFAL_00950 or NDEOHFAL_00262 or NDEOHFAL_02303 or NDEOHFAL_01462 | -
p-aminobenzoyl glutamate transport via diffusion (extracellular to periplasm) | N-(4-aminobenzoyl)-L-glutamate [extracellular space] <-> N-(4-aminobenzoyl)-L-glutamate [periplasm] | several | - | NDEOHFAL_00262 or NDEOHFAL_01462 or NDEOHFAL_02303 or NDEOHFAL_00950 | -
Novobiocin transport via TolC system | hydron [periplasm] + novobiocin [periplasm] -> hydron [cytosol] + novobiocin [extracellular space] | several | - | (NDEOHFAL_00492 and NDEOHFAL_03153 and NDEOHFAL_02550) or (NDEOHFAL_00492 and NDEOHFAL_03153 and NDEOHFAL_00491) | -
Novobiocin transport via diffusion (extracellular to periplasm) | novobiocin [extracellular space] <-> novobiocin [periplasm] | several | - | none (spontaneous) | -
Rifampin transport via TolC system | hydron [periplasm] + rifampicin [periplasm] -> hydron [cytosol] + rifampicin [extracellular space] | several | - | (NDEOHFAL_00492 and NDEOHFAL_03153 and NDEOHFAL_00491) or (NDEOHFAL_00492 and NDEOHFAL_03153 and NDEOHFAL_02550) | -
Rifampin transport via diffusion (extracellular to periplasm) | rifampicin [extracellular space] <-> rifampicin [periplasm] | several | - | none (spontaneous) | -

Genes: NDEOHFAL_00441, NDEOHFAL_04174, NDEOHFAL_02432, NDEOHFAL_04468, NDEOHFAL_00950, NDEOHFAL_02303, NDEOHFAL_00570, NDEOHFAL_00572, NDEOHFAL_00571, NDEOHFAL_00573, NDEOHFAL_00492, NDEOHFAL_03153, NDEOHFAL_02550, NDEOHFAL_00491, NDEOHFAL_04007, NDEOHFAL_01462, NDEOHFAL_00262, NDEOHFAL_01361, NDEOHFAL_03125, NDEOHFAL_03126, NDEOHFAL_04100